AGORA2 Enterococcus faecalis SF5039: Cell wall biosynthesis
Organism: Enterococcus faecalis SF5039
58 reactions and 27 genes.

reaction | equation | compartment | EC | gene rule | PMID
CDPGLYCGPT: CDP-glycerol polyglycerophosphate glycerophosphotransferase | N-Acetyl-beta-D-mannosaminyl-1,4-N-acetyl-D- glucosaminyldiphosphoundecaprenol + 45 CDPglycerol <=> 45 CMP + 45 H+ + Prenol-45n teichoic acid | cytosol | - | WUI_RS14040 and unknown gene | -
ALAPGPL: D-alanine-polyphosphoribitol ligase | 45 D-alanine + 45 ATP + Prenol-45n teichoic acid => 45 AMP + 45 H2O + 45 Diphosphate + Prenol-45n teichoic acid-alanine substituted | cytosol | - | WUI_RS04590 and WUI_RS04585 and WUI_RS04595 and WUI_RS04580 | -
TECAAE: Teichoic acid D-alanine substituted export | Peptidoglycan polymer (n-1 subunits) + Prenol-45n teichoic acid-alanine substituted <=> glycerol teichoic acid (n=45), linked, D-ala substituted + Undecaprenyl phosphate | cytosol | - | WUI_RS18165 and WUI_RS18160 | -
ACGAMT: UDP-N-acetylglucosamine:undecaprenylphosphate N-acetylglucosamine -1-phosphate transferase | UDP-N-acetyl-alpha-D-glucosamine(2-) + Undecaprenyl phosphate => UMP + Undecaprenyl diphospho N-acetyl-glucosamine | cytosol | 2.7.8.33 | WUI_RS18220 | -
TECA4S: Minor teichoic acid synthesis (n=30) | H2O + 30 UDP-N-acetyl-D-galactosamine(2-) + 30 UDPglucose <=> minor teichoic acid (acetylgalactosamine glucose phosphate, n=30) + 30 UDP + 30 UMP | cytosol | - | - | -
PAPPT2: phospho-N-acetylmuramoyl-pentapeptide-transferase (gamma-glutamate) | UDP-N-acetylmuramoyl-L-alanyl-gamma-D-glutamyl-L-lysyl-D-alanyl-D-alanine + Undecaprenyl phosphate => Undecaprenyl-diphospho-N-acetylmuramoyl-L-alanyl-gamma-D-glutamyl-L-lysyl-D-alanyl-D-alanine + UMP | cytosol | 2.7.8.13 | WUI_RS13075 | -
UAGPT2: UDP-N-acetylglucosamine-N-acetylmuramyl-(pentapeptide)pyrophosphoryl-undecaprenol N-acetylglucosamine transferase | Undecaprenyl-diphospho-N-acetylmuramoyl-L-alanyl-gamma-D-glutamyl-L-lysyl-D-alanyl-D-alanine + UDP-N-acetyl-alpha-D-glucosamine(2-) => H+ + Undecaprenyl-diphospho-N-acetylmuramoyl-(N-acetylglucosamine)-L-alanyl-gamma-D-glutamyl-L-lysyl-D-alanyl-D-alanine + UDP | cytosol | 2.4.1.227 | WUI_RS13085 | -
GLNSP2: glutamine synthetase (uaaGgla) | ATP + Ammonium + Undecaprenyl-diphospho-N-acetylmuramoyl-(N-acetylglucosamine)-L-alanyl-gamma-D-glutamyl-L-lysyl-D-alanyl-D-alanine => ADP + H+ + phosphate + Undecaprenyl-diphospho-N-acetylmuramoyl-(N-acetylglucosamine)-L-alanyl-D-isoglutaminyl-L-lysyl-D-alanyl-D-alanine | cytosol | 6.3.1.2 | WUI_RS18060 | -
PAPPT3: phospho-N-acetylmuramoyl-pentapeptide-transferase (meso-2,6-diaminopimelate) | Undecaprenyl phosphate + UDP-N-acetylmuramoyl-L-alanyl-D-glutamyl-meso-2,6-diaminopimeloyl-D-alanyl-D-alanine => Undecaprenyl-diphospho-N-acetylmuramoyl-L-alanyl-D-glutamyl-meso-2,6-diaminopimeloyl-D-alanyl-D-alanine + UMP | cytosol | 2.7.8.13 | WUI_RS13075 | -
UAGPT3: UDP-N-acetylglucosamine-N-acetylmuramyl-(pentapeptide)pyrophosphoryl-undecaprenol N-acetylglucosamine transferase | UDP-N-acetyl-alpha-D-glucosamine(2-) + Undecaprenyl-diphospho-N-acetylmuramoyl-L-alanyl-D-glutamyl-meso-2,6-diaminopimeloyl-D-alanyl-D-alanine => H+ + Undecaprenyl-diphospho-N-acetylmuramoyl-(N-acetylglucosamine)-L-ala-D-glu-meso-2,6-diaminopimeloyl-D-ala-D-ala + UDP | cytosol | 2.4.1.227 | WUI_RS13085 | -
GLNSP3: glutamine synthetase (uaagmda) | ATP + Ammonium + Undecaprenyl-diphospho-N-acetylmuramoyl-(N-acetylglucosamine)-L-ala-D-glu-meso-2,6-diaminopimeloyl-D-ala-D-ala => ADP + H+ + phosphate + Undecaprenyl-diphospho-N-acetylmuramoyl-(N-acetylglucosamine)-L-alanyl-D-glutaminyl-meso-2,6-diaminopimeloyl-D-alanyl-D-alanine | cytosol | 6.3.1.2 | WUI_RS18060 | -
PEPGLY: Peptidoglycan subunit synthesis | Peptidoglycan polymer (n-1 subunits) + H+ + Undecaprenyl-diphospho-N-acetylmuramoyl-(N-acetylglucosamine)-L-ala-D-glu-meso-2,6-diaminopimeloyl-D-ala-D-ala => Peptidoglycan polymer (n subunits) + CO2 + Undecaprenyl diphosphate | cytosol | - | WUI_RS11215 or WUI_RS13920 | -
UDCPDP: undecaprenyl-diphosphatase | H2O + Undecaprenyl diphosphate => H+ + phosphate + Undecaprenyl phosphate | cytosol | 3.6.1.27 | WUI_RS10280 or WUI_RS18945 | -
TECAGE: Teichoic acid glucose substituted export | Peptidoglycan polymer (n-1 subunits) + Prenol-45n teichoic acid-glucose substituted <=> glycerol teichoic acid (n=45), linked, glucose substituted + Undecaprenyl phosphate | cytosol | - | WUI_RS18160 and WUI_RS18165 | -
TECAUE: Teichoic acid unsubstituted export | Peptidoglycan polymer (n-1 subunits) + Prenol-45n teichoic acid <=> glycerol teichoic acid (n=45), linked, unsubstituted + Undecaprenyl phosphate | cytosol | - | WUI_RS18165 and WUI_RS18160 | -
PGPGT: Polyglycerol-phosphate alpha-glucosyltransferase | Prenol-45n teichoic acid + 45 UDPglucose <=> 45 H+ + Prenol-45n teichoic acid-glucose substituted + 45 UDP | cytosol | - | - | -
ETHAAL: Ethanolamine ammonia-lyase | Ethanolamine => Acetaldehyde + Ammonium | cytosol | 4.3.1.7 | WUI_RS15945 or WUI_RS15940 | -
G1PACT: glucosamine-1-phosphate N-acetyltransferase | Acetyl-CoA + D-Glucosamine 1-phosphate => N-Acetyl-D-glucosamine 1-phosphate + CoA + H+ | cytosol | 2.3.1.157 | 1169252.3.116_5_4.peg | -
GLNSP1: glutamine synthetase (uaaAgld) | ATP + Ammonium + Undecaprenyl-diphospho-N-acetylmuramoyl-(N-acetylglucosamine)-L-alanyl-D-glutamyl-L-lysyl-D-alanyl-D-alanine => ADP + H+ + phosphate + Undecaprenyl-diphospho-N-acetylmuramoyl-(N-acetylglucosamine)-L-alanyl-D-glutaminyl-L-lysyl-D-alanyl-D-alanine | cytosol | 6.3.1.2 | WUI_RS18060 | -
HDG3PACT: Hexadecanoyl(palmitoyl)-glycerol-3-phosphate O-acyltransferase | Glycerol 3-phosphate + fa6coa,Iso-C16:0 CoA Isohexadecanoyl-CoA <=> 1-hexadecanoyl-sn-glycerol 3-phosphate + CoA | cytosol | - | unknown gene and WUI_RS05990 | -
IHDUDPMG: isoheptadecanoyl-UDP-glucosyltransferase (monoglucosyl) | 1,2-Diisoheptadecanoyl-sn-glycerol + UDPglucose <=> H+ + Monoglucosyl-1,2 diisoheptadecanoylglycerol + UDP | cytosol | - | - | -
IHDUDPG: isoheptadecanoyl-UDP-glucosyltransferase (diglucosyl) | Monoglucosyl-1,2 diisoheptadecanoylglycerol + UDPglucose <=> Diglucosyl-1,2 diisoheptadecanoylglycerol + H+ + UDP | cytosol | - | - | -
TECA1SI17: isoheptadecanoyl-lipoteichoic acid synthesis (n=24), linked, unsubstituted | 24 CDPglycerol + Diglucosyl-1,2 diisoheptadecanoylglycerol <=> 24 CMP + 24 H+ + Isoheptadecanoyllipoteichoic acid (n=24), linked, unsubstituted | cytosol | 2.7.8.12 | - | -
TECA2SI17: Isoheptadecanoyl-lipoteichoic acid synthesis n=24 linked glucose substituted | Isoheptadecanoyllipoteichoic acid (n=24), linked, unsubstituted + 24 UDPglucose <=> 24 H+ + Isoheptadecanoyllipoteichoic acid (n=24), linked, glucose substituted + 24 UDP | cytosol | - | - | -
TECA3SI17: Isoheptadecanoyl-lipoteichoic acid synthesis n=24 unlinked D-alanine substituted | 24 D-alanine + 24 ATP + Isoheptadecanoyllipoteichoic acid (n=24), linked, unsubstituted => 24 AMP + 24 H2O + Isoheptadecanoyllipoteichoic acid (n=24), linked, D-alanine substituted + 24 Diphosphate | cytosol | - | WUI_RS04580 | -
TECA5SI17: isoheptadecanoyl-lipoteichoic acid synthesis (n=24), linked, N-acetylglucosamine substituted | Isoheptadecanoyllipoteichoic acid (n=24), linked, unsubstituted + 24 UDP-N-acetyl-alpha-D-glucosamine(2-) <=> 24 H+ + Isoheptadecanoyllipoteichoic acid (n=24), linked, N-acetyl-D-glucosamine + 24 UDP | cytosol | 2.7.8.- | WUI_RS18220 | -
PGAMT: phosphoglucosamine mutase | D-Glucosamine 1-phosphate <=> D-Glucosamine 6-phosphate | cytosol | 5.4.2.10 | 1169252.3.2114_3.peg or 1169252.3.2281_3.peg or 1169252.3.753_3.peg | -
SGAT: Stearoyl-glycerol-3-phosphate O-acyltransferase | Glycerol 3-phosphate + Stearoyl-CoA (n-C18:0CoA) => 1-octadecanoyl-sn-glycerol 3-phosphate + CoA | cytosol | - | WUI_RS05990 and unknown gene | -
SUDPMGT: Stearoyl-UDP-glucosyltransferase monoglucosyl | 1,2-Diacyl-sn-glycerol (dioctadecanoyl, n-C18:0) + UDPglucose => H+ + Monoglucosyl-1,2 distearoylglycerol + UDP | cytosol | - | - | -
SUDPDGT: Stearoyl-UDP-glucosyltransferase diglucosyl | Monoglucosyl-1,2 distearoylglycerol + UDPglucose => Diglucosyl-1,2 distearoylglycerol + H+ + UDP | cytosol | - | - | -
TECA1S180: stearoyl-lipoteichoic acid synthesis (n=24), linked, unsubstituted | 24 CDPglycerol + Diglucosyl-1,2 distearoylglycerol <=> 24 CMP + 24 H+ + Stearoyllipoteichoic acid (n=24), linked, unsubstituted | cytosol | 2.7.8.12 | - | -
TECA2S180: Stearoyl-lipoteichoic acsd synthesis n=24 linked glucose substituted | Stearoyllipoteichoic acid (n=24), linked, unsubstituted + 24 UDPglucose <=> 24 H+ + Stearoyllipoteichoic acid (n=24), linked, glucose substituted + 24 UDP | cytosol | - | - | -
TECA3S180: Stearoyl-lipoteichoic acid synthesis n=24 unlinked D-alanine substituted | 24 D-alanine + 24 ATP + Stearoyllipoteichoic acid (n=24), linked, unsubstituted => 24 AMP + 24 H2O + 24 Diphosphate + Stearoyllipoteichoic acid (n=24), linked, D-alanine substituted | cytosol | - | WUI_RS04580 | -
TECA5S180: stearoyl-lipoteichoic acid synthesis (n=24), linked, N-acetylglucosamine substituted | Stearoyllipoteichoic acid (n=24), linked, unsubstituted + 24 UDP-N-acetyl-alpha-D-glucosamine(2-) <=> 24 H+ + Stearoyllipoteichoic acid (n=24), linked, N-acetyl-D-glucosamine + 24 UDP | cytosol | 2.7.8.- | WUI_RS18220 | -
TDG3PACT: Tetradecanoyl-CoA(myristoyl)-glycerol-3-phosphate O-acyltransferase | Glycerol 3-phosphate + Tetradecanoyl-CoA (n-C14:0CoA) <=> 1-tetradecanoyl-sn-glycerol 3-phosphate + CoA | cytosol | - | unknown gene and WUI_RS05990 | -
TDPDRE: DTDP-4-Dehydrorhamnose 3, 5-Epimerase | dTDP-4-dehydro-6-deoxy-alpha-D-glucose(2-) => dTDP-4-dehydro-6-deoxy-L-mannose(2-) | cytosol | 5.1.3.13 | WUI_RS18195 | -
TECA1SAI17: anteisoheptadecanoyl-lipoteichoic acid synthesis (n=24), linked, unsubstituted | 24 CDPglycerol + Diglucosyl-1,2 dianteisoheptadecanoylglycerol <=> Anteisoheptadecanoyllipoteichoic acid (n=24), linked, unsubstituted + 24 CMP + 24 H+ | cytosol | 2.7.8.12 | - | -
TECA2SAI17: Anteisoheptadecanoyl-lipoteichoic acid synthesis n=24 linked glucose substituted | Anteisoheptadecanoyllipoteichoic acid (n=24), linked, unsubstituted + 24 UDPglucose <=> Anteisoheptadecanoyllipoteichoic acid (n=24), linked, glucose substituted + 24 H+ + 24 UDP | cytosol | - | - | -
TECA3SAI17: Anteisoheptadecanoyl-lipoteichoic acid synthesis n=24 unlinked D-alanine substituted | Anteisoheptadecanoyllipoteichoic acid (n=24), linked, unsubstituted + 24 D-alanine + 24 ATP => Anteisoheptadecanoyllipoteichoic acid (n=24), linked, D-alanine substituted + 24 AMP + 24 H2O + 24 Diphosphate | cytosol | - | WUI_RS04580 | -
TECA5SAI17: anteisoheptadecanoyl-lipoteichoic acid synthesis (n=24), linked, N-acetylglucosamine substituted | Anteisoheptadecanoyllipoteichoic acid (n=24), linked, unsubstituted + 24 UDP-N-acetyl-alpha-D-glucosamine(2-) <=> Anteisoheptadecanoyllipoteichoic acid (n=24), linked, N-acetyl-D-glucosamine + 24 H+ + 24 UDP | cytosol | 2.7.8.- | WUI_RS18220 | -
TECA3S140: Myristoyl-lipoteichoic acid synthesis n=24 unlinked D-alanine substituted | 24 D-alanine + 24 ATP + Myristoyllipoteichoic acid (n=24), linked, unsubstituted => 24 AMP + 24 H2O + Myristoyllipoteichoic acid (n=24), linked, D-alanine substituted + 24 Diphosphate | cytosol | - | WUI_RS04580 | -
TECA3S160: Palmitoyl-lipoteichoic acid synthesis n=24 unlinked D-alanine substituted | 24 D-alanine + 24 ATP + Palmitoyllipoteichoic acid (n=24), linked, unsubstituted => 24 AMP + 24 H2O + Palmitoyllipoteichoic acid (n=24), linked, D-alanine substituted + 24 Diphosphate | cytosol | - | WUI_RS04580 | -
TECA3SAI15: Anteisopentadecanoyl-lipoteichoic acid synthesis n=24 unlinked D-alanine substituted | Anteisopentadecanoyllipoteichoic acid (n=24), linked, unsubstituted + 24 D-alanine + 24 ATP => Anteisopentadecanoyllipoteichoic acid (n=24), linked, D-alanine substituted + 24 AMP + 24 H2O + 24 Diphosphate | cytosol | - | WUI_RS04580 | -
TECA3SI14: Isotetradecanoyl-lipoteichoic acid synthesis n=24 unlinked D-alanine substituted | 24 D-alanine + 24 ATP + Isotetradecanoyllipoteichoic acid (n=24), linked, unsubstituted => 24 AMP + 24 H2O + Isotetradecanoyllipoteichoic acid (n=24), linked, D-alanine substituted + 24 Diphosphate | cytosol | - | WUI_RS04580 | -
TECA3SI15: Isopentadecanoyl-lipoteichoic acid synthesis n=24 unlinked D-alanine substituted | 24 D-alanine + 24 ATP + Isopentadecanoyllipoteichoic acid (n=24), linked, unsubstituted => 24 AMP + 24 H2O + Isopentadecanoyllipoteichoic acid (n=24), linked, D-alanine substituted + 24 Diphosphate | cytosol | - | WUI_RS04580 | -
TECA3SI16: Isohexadecanoyl-lipoteichoic acid synthesis n=24 unlinked D-alanine substituted | 24 D-alanine + 24 ATP + Isohexadecanoyllipoteichoic acid (n=24), linked, unsubstituted => 24 AMP + 24 H2O + Isohexadecanoyllipoteichoic acid (n=24), linked, D-alanine substituted + 24 Diphosphate | cytosol | - | WUI_RS04580 | -
TECA5S140: myristoyl-lipoteichoic acid synthesis (n=24), linked, N-acetylglucosamine substituted | Myristoyllipoteichoic acid (n=24), linked, unsubstituted + 24 UDP-N-acetyl-alpha-D-glucosamine(2-) <=> 24 H+ + Myristoyllipoteichoic acid (n=24), linked, N-acetyl-D-glucosamine + 24 UDP | cytosol | 2.7.8.- | WUI_RS18220 | -
TECA5S160: palmitoyl-lipoteichoic acid synthesis (n=24), linked, N-acetylglucosamine substituted | Palmitoyllipoteichoic acid (n=24), linked, unsubstituted + 24 UDP-N-acetyl-alpha-D-glucosamine(2-) <=> 24 H+ + Palmitoyllipoteichoic acid (n=24), linked, N-acetyl-D-glucosamine + 24 UDP | cytosol | 2.7.8.- | WUI_RS18220 | -
TECA5SAI15: anteisopentadecanoyl-lipoteichoic acid synthesis (n=24), linked, N-acetylglucosamine substituted | Anteisopentadecanoyllipoteichoic acid (n=24), linked, unsubstituted + 24 UDP-N-acetyl-alpha-D-glucosamine(2-) <=> Anteisopentadecanoyllipoteichoic acid (n=24), linked, N-acetyl-D-glucosamine + 24 H+ + 24 UDP | cytosol | 2.7.8.- | WUI_RS18220 | -
TECA5SI14: isotetradecanoyl-lipoteichoic acid synthesis (n=24), linked, N-acetylglucosamine substituted | Isotetradecanoyllipoteichoic acid (n=24), linked, unsubstituted + 24 UDP-N-acetyl-alpha-D-glucosamine(2-) <=> 24 H+ + Isotetradecanoyllipoteichoic acid (n=24), linked, N-acetyl-D-glucosamine + 24 UDP | cytosol | 2.7.8.- | WUI_RS18220 | -
TECA5SI15: isopentadecanoyl-lipoteichoic acid synthesis (n=24), linked, N-acetylglucosamine substituted | Isopentadecanoyllipoteichoic acid (n=24), linked, unsubstituted + 24 UDP-N-acetyl-alpha-D-glucosamine(2-) <=> 24 H+ + Isopentadecanoyllipoteichoic acid (n=24), linked, N-acetyl-D-glucosamine + 24 UDP | cytosol | 2.7.8.- | WUI_RS18220 | -
TECA5SI16: isohexadecanoyl-lipoteichoic acid synthesis (n=24), linked, N-acetylglucosamine substituted | Isohexadecanoyllipoteichoic acid (n=24), linked, unsubstituted + 24 UDP-N-acetyl-alpha-D-glucosamine(2-) <=> 24 H+ + Isohexadecanoyllipoteichoic acid (n=24), linked, N-acetyl-D-glucosamine + 24 UDP | cytosol | 2.7.8.- | WUI_RS18220 | -
UAPGR: UDP-N-acetylenolpyruvoylglucosamine reductase | H+ + NADPH + UDP-N-acetyl-3-O-(1-carboxyvinyl)-D-glucosamine => NADP+ + UDP-N-acetylmuramate | cytosol | 1.1.1.158 | WUI_RS04520 | -
UAMAS: UDP-N-acetylmuramoyl-L-alanine synthetase | L-alanine + ATP + UDP-N-acetylmuramate => ADP + H+ + phosphate + UDP-N-acetylmuramoyl-L-alanine | cytosol | 6.3.2.8 | WUI_RS17145 | -
UAMAGS: UDP-N-acetylmuramoyl-L-alanyl-D-glutamate synthetase | ATP + D-Glutamate + UDP-N-acetylmuramoyl-L-alanine => ADP + H+ + phosphate + UDP-N-acetylmuramoyl-L-alanyl-D-glutamate | cytosol | 6.3.2.9 | WUI_RS13080 | -
UAAGDS: UDP-N-acetylmuramoyl-L-alanyl-D-glutamyl-meso-2,6-diaminopimelate synthetase | meso-2,6-Diaminoheptanedioate + ATP + UDP-N-acetylmuramoyl-L-alanyl-D-glutamate => ADP + H+ + phosphate + UDP-N-acetylmuramoyl-L-alanyl-D-gamma-glutamyl-meso-2,6-diaminopimelate | cytosol | 6.3.2.13 | - | -
UGMDDS: UDP-N-acetylmuramoyl-L-alanyl-D-glutamyl-meso-2,6-diaminopimeloyl-D-alanyl-D-alanine synthetase | D-Alanyl-D-alanine + ATP + UDP-N-acetylmuramoyl-L-alanyl-D-gamma-glutamyl-meso-2,6-diaminopimelate => ADP + H+ + phosphate + UDP-N-acetylmuramoyl-L-alanyl-D-glutamyl-meso-2,6-diaminopimeloyl-D-alanyl-D-alanine | cytosol | 6.3.2.15 | - | -
UDCPDPS: Undecaprenyl diphosphate synthase | Farnesyl diphosphate + 8 Isopentenyl diphosphate => 8 Diphosphate + Undecaprenyl diphosphate | cytosol | 2.5.1.31 | WUI_RS19150 | -